bsubtilis (hollowjellyfish0405/GEM-Analysis-gapseq-AlphaGEM-Zebrafish): phospholipases
Organism: an organism or community that the file does not name
3 reactions and 1 gene.

- H2O + Lecithin <-> Choline + 1,2-diacyl-sn-glycerol 3-phosphate in the cytosol. Phosphatidylcholine phosphatidohydrolase (EC 3.1.4.4), encoded by sp_P42251_P42251.
- H2O + H+ + Phosphatidylethanolamine -> Aminoethanol + 1,2-diacyl-sn-glycerol 3-phosphate in the cytosol. Phosphatidylethanolamine phosphatidohydrolase (EC 3.1.4.4), encoded by sp_P42251_P42251.
- H2O + H+ + Plasmenylethanolamine -> Aminoethanol + 2-Acyl-1-(1-alkenyl)-sn-glycero-3-phosphate in the cytosol. rxn07262 (EC 3.1.4.4), encoded by sp_P42251_P42251.